Path2Models BMID000000140963: Glycolysis / Gluconeogenesis
Organism: Phytoplasma australiense
22 reactions and 25 genes.
The model assigns no subsystems; reactions are grouped by the KEGG pathway of their KEGG reaction, so a group may be only a fragment of its pathway. Arrows are two-way because the pipeline did not curate directions.

- D-fructofuranose 1,6-bisphosphate(4-) <-> D-glyceraldehyde 3-phosphate + glycerone phosphate in the intracellular. D-fructose-1,6-bisphosphate D-glyceraldehyde-3-phosphate-lyase (glycerone-phosphate-forming) (EC 4.1.2.13), encoded by PAa_0512 or MetaCyc_GJ8P_520_MONOMER. KEGG R01068, R01070.
- H(+) + NADH(2-) + 3-phosphonato-D-glyceroyl phosphate(4-) <-> D-glyceraldehyde 3-phosphate + NAD(+) + phosphate in the intracellular. D-glyceraldehyde-3-phosphate:NAD+ oxidoreductase (phosphorylating) (EC 1.2.1.12, 1.2.1.13, 1.2.1.59), encoded by PAa_0510. KEGG R01061.
- glycerone phosphate <-> D-glyceraldehyde 3-phosphate in the intracellular. D-glyceraldehyde-3-phosphate aldose-ketose-isomerase (EC 5.3.1.1), encoded by PAa_0514 or MetaCyc_GJ8P_522_MONOMER. KEGG R01015.
- H(+) + 3-phosphonato-D-glyceroyl phosphate(4-) + NADPH <-> NADP(+) + D-glyceraldehyde 3-phosphate + phosphate in the intracellular. D-glyceraldehyde-3-phosphate:NADP+ oxidoreductase (phosphorylating) (EC 1.2.1.13, 1.2.1.59), encoded by PAa_0510 or MetaCyc_GJ8P_518_MONOMER. KEGG R01063.
- H2O + NADP(+) + D-glyceraldehyde 3-phosphate <-> 2 H(+) + 3-phospho-D-glycerate + NADPH in the intracellular. D-glyceraldehyde 3-phosphate:NADP+ oxidoreductase (EC 1.2.1.9), encoded by MetaCyc_GJ8P_518_MONOMER. KEGG R01058.
- 3-phospho-D-glycerate <-> 2-phospho-D-glycerate in the intracellular. 2-Phospho-D-glycerate 2,3-phosphomutase (EC 5.4.2.1, 5.4.2.4), encoded by PAa_0060 or MetaCyc_GJ8P_68_MONOMER. KEGG R01518.
- H2O + phosphoenolpyruvate <-> 2-phospho-D-glycerate in the intracellular. 2-phospho-D-glycerate hydro-lyase (phosphoenolpyruvate-forming) (EC 4.2.1.11), encoded by PAa_0059 or MetaCyc_GJ8P_67_MONOMER. KEGG R00658.
- 3-phosphonato-D-glyceroyl phosphate(4-) + ADP <-> 3-phospho-D-glycerate + ATP in the intracellular. ATP:3-phospho-D-glycerate 1-phosphotransferase (EC 2.7.2.3), encoded by PAa_0511 or MetaCyc_GJ8P_519_MONOMER. KEGG R01512.
- H(+) + NADH(2-) + Enzyme N6-(lipoyl)lysine <-> dihydrolipoylprotein + NAD(+) in the intracellular. enzyme N6-(dihydrolipoyl)lysine:NAD+ oxidoreductase (EC 1.8.1.4), encoded by PAa_0689 or PAa_0686 or PAa_0687 or PAa_0688. KEGG R07618.
- dihydrolipoylprotein + acetyl-CoA(4-) <-> CoA + [Dihydrolipoyllysine-residue acetyltransferase] S-acetyldihydrolipoyllysine in the intracellular. acetyl-CoA:enzyme N6-(dihydrolipoyl)lysine S-acetyltransferase (EC 2.3.1.12), encoded by PAa_0688 or PAa_0686 or PAa_0687 or PAa_0689. KEGG R02569.
- H(+) + [Dihydrolipoyllysine-residue acetyltransferase] S-acetyldihydrolipoyllysine + Thiamine diphosphate <-> 2-Hydroxyethyl-ThPP + Enzyme N6-(lipoyl)lysine in the intracellular. R03270 (EC 1.2.4.1), encoded by PAa_0686 or PAa_0687 or PAa_0688 or PAa_0689. KEGG R03270.
- H(+) + H(+) + pyruvate + Thiamine diphosphate <-> CO(2) + 2-Hydroxyethyl-ThPP in the intracellular. pyruvate:thiamin diphosphate acetaldehydetransferase (decarboxylating) (EC 1.2.4.1, 2.2.1.6, 4.1.1.1), encoded by PAa_0686 or PAa_0687 or PAa_0688 or PAa_0689 or MetaCyc_GJ8P_706_MONOMER or MetaCyc_GJ8P_705_MONOMER. KEGG R00014.
- H(+) + CO(2) + reduced ferredoxin + acetyl-CoA(4-) <-> CoA + oxidized ferredoxin + pyruvate in the intracellular. pyruvate:ferredoxin 2-oxidoreductase (CoA-acetylating) (EC 1.2.7.-, 1.2.7.1), encoded by PAa_0686 or PAa_0687 or PAa_0688 or PAa_0689. KEGG R01196.
- pyruvate + ATP <-> H(+) + ADP + phosphoenolpyruvate in the intracellular. ATP:pyruvate 2-O-phosphotransferase (EC 2.7.1.40), encoded by PAa_0061 or MetaCyc_GJ8P_69_MONOMER. KEGG R00200.
- CO(2) + ADP + phosphoenolpyruvate <-> ATP + oxaloacetate in the intracellular. ATP:oxaloacetate carboxy-lyase (transphosphorylating;phosphoenolpyruvate-forming) (EC 4.1.1.49), no gene assigned. KEGG R00341.
- H(+) + NADH(2-) + pyruvate <-> (S)-lactate + NAD(+) in the intracellular. (S)-Lactate:NAD+ oxidoreductase (EC 1.1.1.27), no gene assigned. KEGG R00703.
- H(+) + D-fructofuranose 1,6-bisphosphate(4-) + ADP <-> ATP + beta-D-fructofuranose 6-phosphate(2-) in the intracellular. ATP:D-fructose-6-phosphate 1-phosphotransferase (EC 2.7.1.11), encoded by PAa_0164 or MetaCyc_GJ8P_173_MONOMER. KEGG R00756, R04779.
- beta-D-fructofuranose 6-phosphate(2-) <-> alpha-D-glucose 6-phosphate(2-) in the intracellular. alpha-D-Glucose 6-phosphate ketol-isomerase (EC 5.3.1.9), encoded by PAa_0166 or MetaCyc_GJ8P_175_MONOMER. KEGG R02740.
- alpha-D-glucose 6-phosphate(2-) <-> beta-D-glucose 6-phosphate(2-) in the intracellular. alpha-D-Glucose 6-phosphate ketol-isomerase (EC 5.1.3.15, 5.3.1.9), encoded by PAa_0166. KEGG R02739.
- beta-D-fructofuranose 6-phosphate(2-) <-> beta-D-glucose 6-phosphate(2-) in the intracellular. D-glucose-6-phosphate aldose-ketose-isomerase (EC 5.3.1.9), encoded by PAa_0166 or MetaCyc_GJ8P_175_MONOMER. KEGG R00771, R03321.
- H2O + D-fructofuranose 1,6-bisphosphate(4-) <-> beta-D-fructofuranose 6-phosphate(2-) + phosphate in the intracellular. D-Fructose-1,6-bisphosphate 1-phosphohydrolase (EC 3.1.3.11), encoded by PAa_0164 or MetaCyc_GJ8P_521_MONOMER. KEGG R00762, R04780.
- H(+) + AMP + D-fructofuranose 1,6-bisphosphate(4-) <-> ADP + beta-D-fructofuranose 6-phosphate(2-) in the intracellular. ADP:D-fructose-6-phosphate 1-phosphotransferase (EC 2.7.1.146), encoded by PAa_0164. KEGG R05805, R09084.